# Biosynthesis of cofactors - Syntrophobotulus glycolicus
KEGG pathway sgy01240
Organism: Syntrophobotulus glycolicus (Prokaryotes > Bacteria > Clostridia > Syntrophobotulus)
Projected from a reference pathway through KEGG orthologs, so not all of it need apply to this organism.
Class: Pathway map

Pyrimidine ribonucleotide biosynthesis, UMP => UDP/UTP,CDP/CTP (module M00052, complete in this genome)
(1) UMP <=> UDP. ATP + UMP <=> ADP + UDP (R00158, EC 2.7.4.22). Catalysed by uridylate kinase: Sgly_2266.
(2) UDP <=> UTP. ATP + UDP <=> ADP + UTP (R00156, EC 2.7.4.6). Catalysed by nucleoside-diphosphate kinase: Sgly_0212.
(3) UTP => CTP. ATP + UTP + Ammonia <=> ADP + Orthophosphate + CTP (R00571, EC 6.3.4.2). Catalysed by CTP synthase: Sgly_3299. Alternatively: ATP + UTP + L-Glutamine + H2O <=> ADP + Orthophosphate + CTP + L-Glutamate (R00573, EC 6.3.4.2). Catalysed by CTP synthase: Sgly_3299.
(4) CTP <=> CDP. ATP + CDP <=> ADP + CTP (R00570, EC 2.7.4.6). Catalysed by nucleoside-diphosphate kinase: Sgly_0212.

NAD biosynthesis, aspartate => quinolinate => NAD (module M00115, complete in this genome)
(1) L-Aspartate => Iminoaspartate. L-Aspartate + Oxygen <=> Iminoaspartate + Hydrogen peroxide (R00481, EC 1.4.3.16). Catalysed by L-aspartate oxidase: Sgly_0222.
(2) Iminoaspartate => Quinolinate. Quinolinate + 2 H2O + Orthophosphate <=> Iminoaspartate + Glycerone phosphate (R04292, EC 2.5.1.72). Catalysed by quinolinate synthase: Sgly_0221.
(3) Quinolinate => Nicotinate D-ribonucleotide. Nicotinate D-ribonucleotide + Diphosphate + CO2 <=> Quinolinate + 5-Phospho-alpha-D-ribose 1-diphosphate (R03348, EC 2.4.2.19). Catalysed by nicotinate-nucleotide pyrophosphorylase (carboxylating): Sgly_0223.
(4) Nicotinate D-ribonucleotide => Deamino-NAD+. ATP + Nicotinate D-ribonucleotide <=> Diphosphate + Deamino-NAD+ (R03005, EC 2.7.7.18). Catalysed by nicotinate-nucleotide adenylyltransferase: Sgly_2456.
(5) Deamino-NAD+ => NAD+. ATP + Deamino-NAD+ + L-Glutamine + H2O <=> AMP + Diphosphate + NAD+ + L-Glutamate (R00257, EC 6.3.5.1). Catalysed by NAD+ synthase (glutamine-hydrolysing): Sgly_2864.

Pantothenate biosynthesis, valine/L-aspartate => pantothenate (module M00119, complete in this genome)
(1) L-Valine <=> 3-Methyl-2-oxobutanoic acid. L-Valine + 2-Oxoglutarate <=> 3-Methyl-2-oxobutanoic acid + L-Glutamate (R01214, EC 2.6.1.42). Catalysed by branched-chain amino acid aminotransferase: Sgly_2160.
(2) 3-Methyl-2-oxobutanoic acid => 2-Dehydropantoate. 5,10-Methylenetetrahydrofolate + 3-Methyl-2-oxobutanoic acid + H2O <=> Tetrahydrofolate + 2-Dehydropantoate (R01226, EC 2.1.2.11). Catalysed by 3-methyl-2-oxobutanoate hydroxymethyltransferase: Sgly_2069.
(3) 2-Dehydropantoate => (R)-Pantoate. (R)-Pantoate + NADP+ <=> 2-Dehydropantoate + NADPH + H+ (R02472, EC 1.1.1.169). Catalysed by 2-dehydropantoate 2-reductase: Sgly_1634.
(4) New starting compound: L-Aspartate => beta-Alanine. L-Aspartate <=> beta-Alanine + CO2 (R00489, EC 4.1.1.11). Catalysed by aspartate 1-decarboxylase: Sgly_0220.
(5) (R)-Pantoate + beta-Alanine => Pantothenate. ATP + (R)-Pantoate + beta-Alanine <=> AMP + Diphosphate + Pantothenate (R02473, EC 6.3.2.1). Catalysed by pantoate--beta-alanine ligase: Sgly_0219.

Coenzyme A biosynthesis, pantothenate => CoA (module M00120, complete in this genome)
(1) Pantothenate => D-4'-Phosphopantothenate. ATP + Pantothenate <=> ADP + D-4'-Phosphopantothenate (R03018, EC 2.7.1.33). Catalysed by type III pantothenate kinase: Sgly_0224.
(2) D-4'-Phosphopantothenate => (R)-4'-Phosphopantothenoyl-L-cysteine. CTP + D-4'-Phosphopantothenate + L-Cysteine <=> CMP + Diphosphate + (R)-4'-Phosphopantothenoyl-L-cysteine (R04231, EC 6.3.2.5). Catalysed by phosphopantothenoylcysteine decarboxylase / phosphopantothenate---cysteine ligase: Sgly_0694.
(3) (R)-4'-Phosphopantothenoyl-L-cysteine => Pantetheine 4'-phosphate. (R)-4'-Phosphopantothenoyl-L-cysteine <=> Pantetheine 4'-phosphate + CO2 (R03269, EC 4.1.1.36). Catalysed by phosphopantothenoylcysteine decarboxylase / phosphopantothenate---cysteine ligase: Sgly_0694.
(4) Pantetheine 4'-phosphate => Dephospho-CoA. ATP + Pantetheine 4'-phosphate <=> Diphosphate + Dephospho-CoA (R03035, EC 2.7.7.3). Catalysed by pantetheine-phosphate adenylyltransferase: Sgly_1744.
(5) Dephospho-CoA => CoA. ATP + Dephospho-CoA <=> ADP + CoA (R00130, EC 2.7.1.24). Catalysed by dephospho-CoA kinase: Sgly_2164.

Adenine ribonucleotide biosynthesis, IMP => ADP,ATP (module M00049, complete in this genome)
(1) IMP => N6-(1,2-Dicarboxyethyl)-AMP. GTP + IMP + L-Aspartate <=> GDP + Orthophosphate + N6-(1,2-Dicarboxyethyl)-AMP (R01135, EC 6.3.4.4). Catalysed by adenylosuccinate synthase: Sgly_3344.
(2) N6-(1,2-Dicarboxyethyl)-AMP => AMP. N6-(1,2-Dicarboxyethyl)-AMP <=> Fumarate + AMP (R01083, EC 4.3.2.2). Catalysed by adenylosuccinate lyase: Sgly_2362.
(3) AMP => ADP. ATP + AMP <=> 2 ADP (R00127, EC 2.7.4.3). Catalysed by adenylate kinase: Sgly_0412.
(4) ADP => ATP. ATP + NDP <=> ADP + Nucleoside triphosphate (R00331, EC 2.7.4.6). Catalysed by nucleoside-diphosphate kinase: Sgly_0212.

C1-unit interconversion, prokaryotes (module M00140, complete in this genome)
(1) Tetrahydrofolate => 5,10-Methylenetetrahydrofolate. 5,10-Methylenetetrahydrofolate + Glycine + H2O <=> Tetrahydrofolate + L-Serine (R00945, EC 2.1.2.1). Catalysed by glycine hydroxymethyltransferase: Sgly_3283.
(2) 5,10-Methylenetetrahydrofolate <=> 5,10-Methenyltetrahydrofolate. 5,10-Methylenetetrahydrofolate + NADP+ <=> 5,10-Methenyltetrahydrofolate + NADPH (R01220, EC 1.5.1.5). Catalysed by methylenetetrahydrofolate dehydrogenase (NADP+) / methenyltetrahydrofolate cyclohydrolase: 5 (Sgly_1892).
(3) 5,10-Methenyltetrahydrofolate <=> 10-Formyltetrahydrofolate. 5,10-Methenyltetrahydrofolate + H2O <=> 10-Formyltetrahydrofolate + H+ (R01655, EC 3.5.4.9). Catalysed by methylenetetrahydrofolate dehydrogenase (NADP+) / methenyltetrahydrofolate cyclohydrolase: 5; methenyltetrahydrofolate cyclohydrolase: Sgly_1891.
(4) 10-Formyltetrahydrofolate => Tetrahydrofolate. Tetrahydrofolate + Formate + ATP <=> ADP + Orthophosphate + 10-Formyltetrahydrofolate (R00943, EC 6.3.4.3). Catalysed by formate--tetrahydrofolate ligase: Sgly_0215.

Heme biosynthesis, archaea, siroheme => heme (module M00847, complete in this genome)
(1) Siroheme => 12,18-Didecarboxysiroheme. Siroheme <=> 12,18-Didecarboxysiroheme + 2 CO2 (R12000, EC 4.1.1.111). Catalysed by siroheme decarboxylase: Sgly_1409.
(2) 12,18-Didecarboxysiroheme <=> Fe-coproporphyrin III (R12001). Catalysed by Fe-coproporphyrin III synthase: Sgly_1407.
(3) Fe-coproporphyrin III => Heme. Fe-coproporphyrin III + 2 S-Adenosyl-L-methionine <=> Heme + 2 CO2 + 2 5'-Deoxyadenosine + 2 L-Methionine (R12002, EC 1.3.98.6). Catalysed by AdoMet-dependent heme synthase: Sgly_1408.

Cobalamin biosynthesis, anaerobic, uroporphyrinogen III => sirohydrochlorin => cobyrinate a,c-diamide (module M00924, partly present)
(1) Uroporphyrinogen III => Precorrin 2. 2 S-Adenosyl-L-methionine + Uroporphyrinogen III <=> 2 S-Adenosyl-L-homocysteine + Precorrin 2 (R03194, EC 2.1.1.107). Catalysed by uroporphyrinogen III methyltransferase / synthase: Sgly_3112.
(2) Precorrin 2 => Sirohydrochlorin. Precorrin 2 + NAD+ <=> Sirohydrochlorin + NADH + H+ (R03947, EC 1.3.1.76). Catalysed by precorrin-2 dehydrogenase: Sgly_0516.
(3) Sirohydrochlorin => Cobalt-sirohydrochlorin. Sirohydrochlorin + Cobalt ion <=> Cobalt-sirohydrochlorin + 2 H+ (R05807, EC 4.99.1.3). Catalysed by sirohydrochlorin cobaltochelatase: Sgly_1337.
(4) Cobalt-sirohydrochlorin => Cobalt-factor III. Cobalt-sirohydrochlorin + S-Adenosyl-L-methionine <=> Cobalt-factor III + S-Adenosyl-L-homocysteine (R05808, EC 2.1.1.151). Catalysed by precorrin-2/cobalt-factor-2 C20-methyltransferase: precorrin-2 C20-methyltransferase (Sgly_2893).
(5) Cobalt-factor III => Cobalt-precorrin 4. S-Adenosyl-L-methionine + Cobalt-factor III + Reduced acceptor <=> S-Adenosyl-L-homocysteine + Cobalt-precorrin 4 + Acceptor (R11580, EC 2.1.1.272). Catalysed by precorrin-3B C17-methyltransferase / cobalt-factor III methyltransferase: Sgly_2890.
(6) Cobalt-precorrin 4 => Cobalt-precorrin 5A. Cobalt-precorrin 4 + S-Adenosyl-L-methionine <=> Cobalt-precorrin 5A + S-Adenosyl-L-homocysteine (R05810, EC 2.1.1.271). Catalysed by precorrin-4/cobalt-precorrin-4 C11-methyltransferase: Sgly_2892.
(7) Cobalt-precorrin 5A => Cobalt-precorrin 5B. Cobalt-precorrin 5A + H2O <=> Cobalt-precorrin 5B + Acetaldehyde (R07772, EC 3.7.1.12). Catalysed by cobalt-precorrin 5A hydrolase: Sgly_2891.
(8) Cobalt-precorrin 5B => Cobalt-precorrin 6. Cobalt-precorrin 5B + S-Adenosyl-L-methionine <=> Cobalt-precorrin 6 + S-Adenosyl-L-homocysteine (R07773, EC 2.1.1.195). Catalysed by cobalt-precorrin-5B (C1)-methyltransferase: Sgly_2894.
(9) Cobalt-precorrin 6 => Cobalt-dihydro-precorrin 6. Cobalt-precorrin 6 + NADH + H+ <=> Cobalt-dihydro-precorrin 6 + NAD+ (R05812, EC 1.3.1.106). Catalysed by precorrin-6A/cobalt-precorrin-6A reductase: Sgly_2889.
(10) Cobalt-dihydro-precorrin 6 => Cobalt-precorrin 7. Cobalt-dihydro-precorrin 6 + S-Adenosyl-L-methionine <=> Cobalt-precorrin 7 + S-Adenosyl-L-homocysteine + CO2 (R07774, EC 2.1.1.196). Catalysed by precorrin-6B C5,15-methyltransferase / cobalt-precorrin-6B C5,C15-methyltransferase: Sgly_1779, Sgly_2885.
(11) Cobalt-precorrin 7 => Cobalt-precorrin 8. Cobalt-precorrin 7 + S-Adenosyl-L-methionine <=> Cobalt-precorrin 8 + S-Adenosyl-L-homocysteine (R07775, EC 2.1.1.289). Catalysed by precorrin-6B C5,15-methyltransferase / cobalt-precorrin-6B C5,C15-methyltransferase: Sgly_1779, Sgly_2885.
(12) Cobalt-precorrin 8 <=> Cobyrinate (R05814, EC 5.4.99.60). Catalysed by precorrin-8X/cobalt-precorrin-8 methylmutase: Sgly_2879.
(13) Cobyrinate => Cob(II)yrinate a,c diamide. Cobyrinate + 2 L-Glutamine + 2 ATP + 2 H2O <=> Cob(II)yrinate a,c diamide + 2 L-Glutamate + 2 ADP + 2 Orthophosphate (R05815, EC 6.3.5.11). Catalysed by cobyrinic acid a,c-diamide synthase: hydrogenobyrinic acid a (Sgly_2884).

Cobalamin biosynthesis, cobyrinate a,c-diamide => cobalamin (module M00122, partly present)
(1) Cob(II)yrinate a,c diamide => Adenosyl cobyrinate a,c diamide. 2 ATP + 2 Cob(II)yrinate a,c diamide + [Reduced NADPH---hemoprotein reductase] <=> 2 Triphosphate + 2 Adenosyl cobyrinate a,c diamide + [Oxidized NADPH---hemoprotein reductase] (R12184, EC 2.5.1.17). Catalysed by cob(I)alamin adenosyltransferase: Sgly_2899.
(2) Adenosyl cobyrinate a,c diamide => Adenosyl cobyrinate hexaamide. Adenosyl cobyrinate a,c diamide + 4 L-Glutamine + 4 ATP + 4 H2O <=> Adenosyl cobyrinate hexaamide + 4 L-Glutamate + 4 Orthophosphate + 4 ADP (R05225, EC 6.3.5.10). Catalysed by adenosylcobyric acid synthase: Sgly_2880.
(3) Adenosyl cobyrinate hexaamide => Adenosyl cobinamide. ATP + Adenosyl cobyrinate hexaamide + (R)-1-Aminopropan-2-ol <=> ADP + Orthophosphate + Adenosyl cobinamide (R07302, EC 6.3.1.10). Catalysed by adenosylcobinamide-phosphate synthase: Sgly_2883.
(4) Adenosyl cobinamide => Adenosyl cobinamide phosphate. Adenosyl cobinamide + ATP <=> Adenosyl cobinamide phosphate + ADP (R05221, EC 2.7.1.156). Catalysed by adenosylcobinamide kinase / adenosylcobinamide-phosphate guanylyltransferase: Sgly_2900, Sgly_2902. Alternatively: Adenosyl cobinamide + GTP <=> Adenosyl cobinamide phosphate + GDP (R06558, EC 2.7.1.156). Catalysed by adenosylcobinamide kinase / adenosylcobinamide-phosphate guanylyltransferase: Sgly_2900, Sgly_2902.
  Alternative to steps 3-4: Adenosyl cobyrinate hexaamide => Adenosyl cobinamide phosphate. Adenosyl cobyrinate hexaamide + D-1-Aminopropan-2-ol O-phosphate + ATP <=> Adenosyl cobinamide phosphate + ADP + Orthophosphate (R06529, EC 6.3.1.10). Catalysed by adenosylcobinamide-phosphate synthase: Sgly_2883.
(5) Adenosyl cobinamide phosphate => Adenosine-GDP-cobinamide. Adenosyl cobinamide phosphate + GTP <=> Adenosine-GDP-cobinamide + Diphosphate (R05222, EC 2.7.7.62). Catalysed by adenosylcobinamide kinase / adenosylcobinamide-phosphate guanylyltransferase: Sgly_2900, Sgly_2902.
(6) New starting compound: Dimethylbenzimidazole => N1-(5-Phospho-alpha-D-ribosyl)-5,6-dimethylbenzimidazole. Nicotinate D-ribonucleotide + Dimethylbenzimidazole <=> Nicotinate + N1-(5-Phospho-alpha-D-ribosyl)-5,6-dimethylbenzimidazole + H+ (R04148, EC 2.4.2.21). Catalysed by nicotinate-nucleotide--dimethylbenzimidazole phosphoribosyltransferase: Sgly_2903.
(7) N1-(5-Phospho-alpha-D-ribosyl)-5,6-dimethylbenzimidazole => alpha-Ribazole. Reaction R04594. No gene is listed for this step.
(8) Adenosine-GDP-cobinamide + alpha-Ribazole => Cobamide coenzyme. Cobamide coenzyme + GMP <=> Adenosine-GDP-cobinamide + alpha-Ribazole (R05223, EC 2.7.8.26). Catalysed by adenosylcobinamide-GDP ribazoletransferase: Sgly_2901.

Riboflavin biosynthesis, plants and bacteria, GTP => riboflavin/FMN/FAD (module M00125, partly present)
(1) GTP => 2,5-Diamino-6-(5-phospho-D-ribosylamino)pyrimidin-4(3H)-one. GTP + 4 H2O <=> Formate + 2,5-Diamino-6-(5-phospho-D-ribosylamino)pyrimidin-4(3H)-one + 2 Orthophosphate (R00425, EC 3.5.4.25). Catalysed by 3,4-dihydroxy 2-butanone 4-phosphate synthase / GTP cyclohydrolase II: Sgly_1800.
(2) 2,5-Diamino-6-(5-phospho-D-ribosylamino)pyrimidin-4(3H)-one => 5-Amino-6-(5'-phosphoribosylamino)uracil. 2,5-Diamino-6-(5-phospho-D-ribosylamino)pyrimidin-4(3H)-one + H2O <=> 5-Amino-6-(5'-phosphoribosylamino)uracil + Ammonia (R03459, EC 3.5.4.26). Catalysed by diaminohydroxyphosphoribosylaminopyrimidine deaminase / 5-amino-6-(5-phosphoribosylamino)uracil reductase: Sgly_1798.
(3) 5-Amino-6-(5'-phosphoribosylamino)uracil => 5-Amino-6-(5'-phospho-D-ribitylamino)uracil. 5-Amino-6-(5'-phospho-D-ribitylamino)uracil + NADP+ <=> 5-Amino-6-(5'-phosphoribosylamino)uracil + NADPH + H+ (R03458, EC 1.1.1.193). Catalysed by diaminohydroxyphosphoribosylaminopyrimidine deaminase / 5-amino-6-(5-phosphoribosylamino)uracil reductase: Sgly_1798.
(4) 5-Amino-6-(5'-phospho-D-ribitylamino)uracil => 5-Amino-6-(1-D-ribitylamino)uracil. Reaction R07280. No gene is listed for this step.
(5) New starting compound: D-Ribulose 5-phosphate => L-3,4-Dihydroxybutan-2-one 4-phosphate. D-Ribulose 5-phosphate <=> L-3,4-Dihydroxybutan-2-one 4-phosphate + Formate (R07281, EC 4.1.99.12). Catalysed by 3,4-dihydroxy 2-butanone 4-phosphate synthase / GTP cyclohydrolase II: Sgly_1800.
(6) 5-Amino-6-(1-D-ribitylamino)uracil + L-3,4-Dihydroxybutan-2-one 4-phosphate => 6,7-Dimethyl-8-(D-ribityl)lumazine. 5-Amino-6-(1-D-ribitylamino)uracil + L-3,4-Dihydroxybutan-2-one 4-phosphate <=> 6,7-Dimethyl-8-(D-ribityl)lumazine + 2 H2O + Orthophosphate (R04457, EC 2.5.1.78). Catalysed by 6,7-dimethyl-8-ribityllumazine synthase: Sgly_1801.
(7) 6,7-Dimethyl-8-(D-ribityl)lumazine => Riboflavin. 2 6,7-Dimethyl-8-(D-ribityl)lumazine <=> Riboflavin + 5-Amino-6-(1-D-ribitylamino)uracil (R00066, EC 2.5.1.9). Catalysed by riboflavin synthase: Sgly_1799.
(8) Riboflavin => FMN. ATP + Riboflavin <=> ADP + FMN (R00549, EC 2.7.1.26). Catalysed by riboflavin kinase / FMN adenylyltransferase: riboflavin kinase (Sgly_2247).
(9) FMN => FAD. ATP + FMN <=> Diphosphate + FAD (R00161, EC 2.7.7.2). Catalysed by riboflavin kinase / FMN adenylyltransferase: riboflavin kinase.

Cobalamin biosynthesis, aerobic, uroporphyrinogen III => precorrin 2 => cobyrinate a,c-diamide (module M00925, partly present)
(1) Uroporphyrinogen III => Precorrin 2. Reaction R03194 (Sgly_3112), as in step 1 of module M00924.
(2) Precorrin 2 => Precorrin 3A. S-Adenosyl-L-methionine + Precorrin 2 <=> S-Adenosyl-L-homocysteine + Precorrin 3A + H+ (R03948, EC 2.1.1.130). Catalysed by precorrin-2/cobalt-factor-2 C20-methyltransferase: precorrin-2 C20-methyltransferase.
(3) Precorrin 3A => Precorrin 3B. Reaction R05217. No gene is listed for this step.
(4) Precorrin 3B => Precorrin 4. S-Adenosyl-L-methionine + Precorrin 3B <=> S-Adenosyl-L-homocysteine + Precorrin 4 (R05180, EC 2.1.1.131). Catalysed by precorrin-3B C17-methyltransferase / cobalt-factor III methyltransferase: Sgly_2890.
(5) Precorrin 4 => Precorrin 5. S-Adenosyl-L-methionine + Precorrin 4 <=> S-Adenosyl-L-homocysteine + Precorrin 5 (R05181, EC 2.1.1.133). Catalysed by precorrin-4/cobalt-precorrin-4 C11-methyltransferase: Sgly_2892.
(6) Precorrin 5 => Precorrin 6X. Reaction R05219. No gene is listed for this step.
(7) Precorrin 6X => Precorrin 6Y. Precorrin 6Y + NADP+ <=> Precorrin 6X + NADPH + H+ (R05150, EC 1.3.1.54). Catalysed by precorrin-6A/cobalt-precorrin-6A reductase: Sgly_2889.
(8) Precorrin 6Y => Precorrin 8X. 2 S-Adenosyl-L-methionine + Precorrin 6Y <=> 2 S-Adenosyl-L-homocysteine + Precorrin 8X + CO2 (R05149, EC 2.1.1.132). Catalysed by precorrin-6B C5,15-methyltransferase / cobalt-precorrin-6B C5,C15-methyltransferase: Sgly_1779, Sgly_2885.
(9) Precorrin 8X <=> Hydrogenobyrinate (R05177, EC 5.4.99.61). Catalysed by precorrin-8X/cobalt-precorrin-8 methylmutase: Sgly_2879.
(10) Hydrogenobyrinate => Hydrogenobyrinate a,c diamide. Hydrogenobyrinate + 2 L-Glutamine + 2 ATP + 2 H2O <=> Hydrogenobyrinate a,c diamide + 2 Orthophosphate + 2 L-Glutamate + 2 ADP (R05224, EC 6.3.5.9). Catalysed by cobyrinic acid a,c-diamide synthase: hydrogenobyrinic acid a.
(11) Hydrogenobyrinate a,c diamide => Cob(II)yrinate a,c diamide. Reaction R05227. No gene is listed for this step.

Siroheme biosynthesis, glutamyl-tRNA => siroheme (module M00846, partly present)
(1) L-Glutamyl-tRNA(Glu) => (S)-4-Amino-5-oxopentanoate. L-Glutamyl-tRNA(Glu) + NADPH + H+ <=> (S)-4-Amino-5-oxopentanoate + tRNA(Glu) + NADP+ (R04109, EC 1.2.1.70). Catalysed by glutamyl-tRNA reductase: Sgly_0517.
(2) (S)-4-Amino-5-oxopentanoate => 5-Aminolevulinate. 5-Aminolevulinate <=> (S)-4-Amino-5-oxopentanoate (R02272, EC 5.4.3.8). Catalysed by glutamate-1-semialdehyde 2,1-aminomutase: Sgly_2887.
(3) 5-Aminolevulinate => Porphobilinogen. 2 5-Aminolevulinate <=> Porphobilinogen + 2 H2O (R00036, EC 4.2.1.24). Catalysed by porphobilinogen synthase: Sgly_2888.
(4) Porphobilinogen => Hydroxymethylbilane. 4 Porphobilinogen + H2O <=> Hydroxymethylbilane + 4 Ammonia (R00084, EC 2.5.1.61). Catalysed by hydroxymethylbilane synthase: Sgly_3113.
(5) Hydroxymethylbilane => Uroporphyrinogen III. Hydroxymethylbilane <=> Uroporphyrinogen III + H2O (R03165, EC 4.2.1.75). Catalysed by uroporphyrinogen III methyltransferase / synthase: Sgly_3112.
(6) Uroporphyrinogen III => Precorrin 2. Reaction R03194 (Sgly_3112), as in step 1 of module M00924.
(7) Precorrin 2 => Sirohydrochlorin. Reaction R03947 (Sgly_0516), as in step 2 of module M00924.
(8) Sirohydrochlorin => Siroheme. Reaction R02864. No gene is listed for this step.

De novo pyrimidine biosynthesis, glutamine (+ PRPP) => UMP (module M00051, partly present)
(1) L-Glutamine => Carbamoyl phosphate. 2 ATP + L-Glutamine + HCO3- + H2O <=> 2 ADP + Orthophosphate + L-Glutamate + Carbamoyl phosphate (R00575, EC 6.3.5.5). Catalysed by carbamoyl-phosphate synthase large subunit: Sgly_0434, Sgly_0678; carbamoyl-phosphate synthase small subunit: Sgly_0433, Sgly_0677.
(2) Carbamoyl phosphate => N-Carbamoyl-L-aspartate. Carbamoyl phosphate + L-Aspartate <=> Orthophosphate + N-Carbamoyl-L-aspartate (R01397, EC 2.1.3.2). Catalysed by aspartate carbamoyltransferase catalytic subunit: Sgly_0675.
(3) N-Carbamoyl-L-aspartate => (S)-Dihydroorotate. (S)-Dihydroorotate + H2O <=> N-Carbamoyl-L-aspartate (R01993, EC 3.5.2.3). Catalysed by dihydroorotase: Sgly_0676.
(4) (S)-Dihydroorotate => Orotate. (S)-Dihydroorotate + NAD+ <=> Orotate + H+ + NADH (R01869, EC 1.3.1.14). Catalysed by dihydroorotate dehydrogenase electron transfer subunit: Sgly_0679; dihydroorotate dehydrogenase (NAD+) catalytic subunit: Sgly_0680.
(5) Orotate + 5-Phospho-alpha-D-ribose 1-diphosphate => Orotidine 5'-phosphate. Orotidine 5'-phosphate + Diphosphate <=> Orotate + 5-Phospho-alpha-D-ribose 1-diphosphate (R01870, EC 2.4.2.10). Catalysed by orotate phosphoribosyltransferase: Sgly_0682.
(6) Orotidine 5'-phosphate => UMP. Orotidine 5'-phosphate <=> UMP + CO2 (R00965, EC 4.1.1.23). Catalysed by orotidine-5'-phosphate decarboxylase: Sgly_0681.

Pimeloyl-ACP biosynthesis, BioC-BioH pathway, malonyl-ACP => pimeloyl-ACP (module M00572, partly present)
(1) Malonyl-[acyl-carrier protein] => Malonyl-[acp] methyl ester. Reaction R09543. No gene is listed for this step.
(2) Malonyl-[acp] methyl ester => 3-Ketoglutaryl-[acp] methyl ester. Malonyl-[acp] methyl ester + Malonyl-[acyl-carrier protein] <=> 3-Ketoglutaryl-[acp] methyl ester + CO2 + Acyl-carrier protein (R10115, EC 2.3.1.179). Catalysed by 3-oxoacyl-[acyl-carrier-protein] synthase II: Sgly_1158, Sgly_3032.
(3) 3-Ketoglutaryl-[acp] methyl ester => 3-Hydroxyglutaryl-[acp] methyl ester. 3-Ketoglutaryl-[acp] methyl ester + NADPH + H+ <=> 3-Hydroxyglutaryl-[acp] methyl ester + NADP+ (R10116, EC 1.1.1.100). Catalysed by 3-oxoacyl-[acyl-carrier protein] reductase: Sgly_1561, Sgly_2557, Sgly_3033.
(4) 3-Hydroxyglutaryl-[acp] methyl ester => Enoylglutaryl-[acp] methyl ester. 3-Hydroxyglutaryl-[acp] methyl ester <=> Enoylglutaryl-[acp] methyl ester + H2O (R10117, EC 4.2.1.59). Catalysed by 3-hydroxyacyl-[acyl-carrier-protein] dehydratase: Sgly_3030.
(5) Enoylglutaryl-[acp] methyl ester => Glutaryl-[acp] methyl ester. Reaction R10118. No gene is listed for this step.
(6) Glutaryl-[acp] methyl ester => 3-Ketopimeloyl-[acp] methyl ester. Glutaryl-[acp] methyl ester + Malonyl-[acyl-carrier protein] <=> 3-Ketopimeloyl-[acp] methyl ester + CO2 + Acyl-carrier protein (R10119, EC 2.3.1.179). Catalysed by 3-oxoacyl-[acyl-carrier-protein] synthase II: Sgly_1158, Sgly_3032.
(7) 3-Ketopimeloyl-[acp] methyl ester => 3-Hydroxypimeloyl-[acp] methyl ester. 3-Ketopimeloyl-[acp] methyl ester + NADPH + H+ <=> 3-Hydroxypimeloyl-[acp] methyl ester + NADP+ (R10120, EC 1.1.1.100). Catalysed by 3-oxoacyl-[acyl-carrier protein] reductase: Sgly_1561, Sgly_2557, Sgly_3033.
(8) 3-Hydroxypimeloyl-[acp] methyl ester => Enoylpimeloyl-[acp] methyl ester. 3-Hydroxypimeloyl-[acp] methyl ester <=> Enoylpimeloyl-[acp] methyl ester + H2O (R10121, EC 4.2.1.59). Catalysed by 3-hydroxyacyl-[acyl-carrier-protein] dehydratase: Sgly_3030.
(9) Enoylpimeloyl-[acp] methyl ester => Pimeloyl-[acyl-carrier protein] methyl ester. Reaction R10122. No gene is listed for this step.
(10) Pimeloyl-[acyl-carrier protein] methyl ester => Pimeloyl-[acyl-carrier protein]. Reaction R09725. No gene is listed for this step.

Thiamine biosynthesis, prokaryotes, AIR (+ DXP/tyrosine) => TMP/TPP (module M00127, partly present)
(1) Sulfur-carrier protein => Adenylyl-[sulfur-carrier protein]. Reaction R07459. No gene is listed for this step.
(2) Adenylyl-[sulfur-carrier protein] => Thiocarboxy-[sulfur-carrier protein]. Reaction R07461. No gene is listed for this step.
(3) New starting compound: L-Tyrosine => Iminoglycine. L-Tyrosine + S-Adenosyl-L-methionine + Reduced acceptor <=> Iminoglycine + 4-Cresol + 5'-Deoxyadenosine + L-Methionine + Acceptor (R10246, EC 4.1.99.19). Catalysed by 2-iminoacetate synthase: Sgly_1654, Sgly_2716.
(4) 1-Deoxy-D-xylulose 5-phosphate + Iminoglycine + Thiocarboxy-[sulfur-carrier protein] => 2-[(2R,5Z)-2-Carboxy-4-methylthiazol-5(2H)-ylidene]ethyl phosphate. 1-Deoxy-D-xylulose 5-phosphate + Iminoglycine + Thiocarboxy-[sulfur-carrier protein] <=> 2-[(2R,5Z)-2-Carboxy-4-methylthiazol-5(2H)-ylidene]ethyl phosphate + Sulfur-carrier protein + 2 H2O (R10247, EC 2.8.1.10). Catalysed by thiazole synthase: Sgly_1653.
(5) 2-[(2R,5Z)-2-Carboxy-4-methylthiazol-5(2H)-ylidene]ethyl phosphate => 2-(2-Carboxy-4-methylthiazol-5-yl)ethyl phosphate. Reaction R09977. No gene is listed for this step.
(6) New starting compound: Aminoimidazole ribotide => 4-Amino-2-methyl-5-(phosphooxymethyl)pyrimidine. Aminoimidazole ribotide + S-Adenosyl-L-methionine <=> 4-Amino-2-methyl-5-(phosphooxymethyl)pyrimidine + 5'-Deoxyadenosine + L-Methionine + Formate + CO (R03472, EC 4.1.99.17). Catalysed by phosphomethylpyrimidine synthase: Sgly_1656.
(7) 4-Amino-2-methyl-5-(phosphooxymethyl)pyrimidine => 4-Amino-5-hydroxymethyl-2-methylpyrimidine diphosphate. ATP + 4-Amino-2-methyl-5-(phosphooxymethyl)pyrimidine <=> ADP + 4-Amino-5-hydroxymethyl-2-methylpyrimidine diphosphate (R04509, EC 2.7.4.7). Catalysed by hydroxymethylpyrimidine/phosphomethylpyrimidine kinase: Sgly_2385.
(8) 4-Amino-5-hydroxymethyl-2-methylpyrimidine diphosphate + 2-(2-Carboxy-4-methylthiazol-5-yl)ethyl phosphate => Thiamin monophosphate. 4-Amino-5-hydroxymethyl-2-methylpyrimidine diphosphate + 2-(2-Carboxy-4-methylthiazol-5-yl)ethyl phosphate <=> Thiamin monophosphate + Diphosphate + CO2 (R10712, EC 2.5.1.3). Catalysed by thiamine-phosphate pyrophosphorylase: Sgly_1655, Sgly_2388.
(9) Thiamin monophosphate => Thiamin diphosphate. Reaction R00617. No gene is listed for this step.

Menaquinone biosynthesis, futalosine pathway (module M00930, partly present)
(1) Chorismate => 3-[(1-Carboxyvinyl)oxy]benzoate. Chorismate <=> 3-[(1-Carboxyvinyl)oxy]benzoate + H2O (R10666, EC 4.2.1.151). Catalysed by chorismate dehydratase: Sgly_2857.
(2) 3-[(1-Carboxyvinyl)oxy]benzoate => 6-Amino-6-deoxyfutalosine. S-Adenosyl-L-methionine + 3-[(1-Carboxyvinyl)oxy]benzoate + H2O <=> 6-Amino-6-deoxyfutalosine + L-Methionine + HCO3- (R10667, EC 2.5.1.120). Catalysed by aminodeoxyfutalosine synthase: Sgly_2856.
(3) 6-Amino-6-deoxyfutalosine => Futalosine. Reaction R10695. No gene is listed for this step.
(4) Futalosine => Dehypoxanthine futalosine. Futalosine + H2O <=> Dehypoxanthine futalosine + Hypoxanthine (R08587, EC 3.2.2.26). Catalysed by futalosine hydrolase: Sgly_3170.
(5) Dehypoxanthine futalosine => Cyclic dehypoxanthine futalosine. Dehypoxanthine futalosine + S-Adenosyl-L-methionine <=> Cyclic dehypoxanthine futalosine + 5'-Deoxyadenosine + L-Methionine (R08588, EC 1.21.98.1). Catalysed by cyclic dehypoxanthinyl futalosine synthase: Sgly_2858.
(6) Cyclic dehypoxanthine futalosine => 1,4-Dihydroxy-6-naphthoate. Cyclic dehypoxanthine futalosine <=> 1,4-Dihydroxy-6-naphthoate + Glycerone (R08589, EC 4.1.99.29). Catalysed by 5,8-dihydroxy-2-naphthoate synthase: Sgly_3169.

Molybdenum cofactor biosynthesis, GTP => molybdenum cofactor (module M00880, partly present)
(1) GTP => (8S)-3',8-Cyclo-7,8-dihydroguanosine 5'-triphosphate. GTP + S-Adenosyl-L-methionine + Reduced acceptor <=> (8S)-3',8-Cyclo-7,8-dihydroguanosine 5'-triphosphate + 5'-Deoxyadenosine + L-Methionine + Acceptor (R09394, EC 4.1.99.22). Catalysed by GTP 3',8-cyclase: Sgly_3078.
(2) (8S)-3',8-Cyclo-7,8-dihydroguanosine 5'-triphosphate => Precursor Z. (8S)-3',8-Cyclo-7,8-dihydroguanosine 5'-triphosphate + H2O <=> Precursor Z + Diphosphate (R11372, EC 4.6.1.17). Catalysed by cyclic pyranopterin monophosphate synthase: Sgly_3077.
(3) Precursor Z => Molybdopterin. Reaction R09395. No gene is listed for this step.
(4) Molybdopterin => Adenylated molybdopterin. ATP + Molybdopterin <=> Diphosphate + Adenylated molybdopterin (R09726, EC 2.7.7.75). Catalysed by molybdopterin adenylyltransferase: Sgly_3076.
(5) Adenylated molybdopterin => Molybdoenzyme molybdenum cofactor. Adenylated molybdopterin + Molybdate <=> Molybdoenzyme molybdenum cofactor + AMP + H2O (R09735, EC 2.10.1.1). Catalysed by molybdopterin molybdotransferase: Sgly_3080.

Further reactions
  L-Glutamate => L-Glutamyl-tRNA(Glu). tRNA(Glu) + L-Glutamate + ATP <=> L-Glutamyl-tRNA(Glu) + Diphosphate + AMP (R05578, EC 6.1.1.24). Catalysed by nondiscriminating glutamyl-tRNA synthetase: Sgly_0302.
  Demethylmenaquinol => Menaquinol. Demethylmenaquinol + S-Adenosyl-L-methionine <=> Menaquinol + S-Adenosyl-L-homocysteine (R09736, EC 2.1.1.163). Catalysed by demethylmenaquinone methyltransferase / 2-methoxy-6-polyprenyl-1,4-benzoquinol methylase: Sgly_2177.
  4-Hydroxybenzoate + all-trans-Polyprenyl diphosphate => 4-Hydroxy-3-polyprenylbenzoate. all-trans-Polyprenyl diphosphate + 4-Hydroxybenzoate <=> 4-Hydroxy-3-polyprenylbenzoate + Diphosphate (R05000, EC 2.5.1.39). Catalysed by 4-hydroxybenzoate polyprenyltransferase: Sgly_1710.
  4-Hydroxy-3-polyprenylbenzoate => 2-Polyprenylphenol. 2-Polyprenylphenol + CO2 <=> 4-Hydroxy-3-polyprenylbenzoate (R04985, EC 4.1.1.98). Catalysed by flavin prenyltransferase: Sgly_1723.
  2-Methoxy-6-all-trans-polyprenyl-1,4-benzoquinol => 5-Methoxy-2-methyl-3-(all-trans-polyprenyl)benzene-1,4-diol. S-Adenosyl-L-methionine + 2-Methoxy-6-all-trans-polyprenyl-1,4-benzoquinol <=> S-Adenosyl-L-homocysteine + 5-Methoxy-2-methyl-3-(all-trans-polyprenyl)benzene-1,4-diol (R09737, EC 2.1.1.201). Catalysed by demethylmenaquinone methyltransferase / 2-methoxy-6-polyprenyl-1,4-benzoquinol methylase: Sgly_2177.
  6-(Hydroxymethyl)-7,8-dihydropterin => Dihydropteroate. 6-(Hydroxymethyl)-7,8-dihydropterin + 4-Aminobenzoate <=> Dihydropteroate + H2O (R03066, EC 2.5.1.15). Catalysed by dihydropteroate synthase: Sgly_0216.
  6-Hydroxymethyl-7,8-dihydropterin diphosphate => Dihydropteroate. 6-Hydroxymethyl-7,8-dihydropterin diphosphate + 4-Aminobenzoate <=> Diphosphate + Dihydropteroate (R03067, EC 2.5.1.15). Catalysed by dihydropteroate synthase: Sgly_0216.
  Dihydropteroate => Dihydrofolate. ATP + Dihydropteroate + L-Glutamate <=> ADP + Orthophosphate + Dihydrofolate (R02237, EC 6.3.2.12, 6.3.2.17). Catalysed by dihydrofolate synthase / folylpolyglutamate synthase: Sgly_2479.
  Dihydrofolate <=> Tetrahydrofolate. Tetrahydrofolate + NAD+ <=> Dihydrofolate + NADH + H+ (R00936, EC 1.5.1.3). Catalysed by dihydrofolate reductase: Sgly_0305.
  Dihydrofolate <=> Tetrahydrofolate. Tetrahydrofolate + NADP+ <=> Dihydrofolate + NADPH + H+ (R00939, EC 1.5.1.3). Catalysed by dihydrofolate reductase: Sgly_0305.
  D-Glucose 1-phosphate => UDP-glucose. UTP + D-Glucose 1-phosphate <=> Diphosphate + UDP-glucose (R00289, EC 2.7.7.9). Catalysed by UTP--glucose-1-phosphate uridylyltransferase: Sgly_0271, Sgly_3021.
  Pyridoxine phosphate => Pyridoxal phosphate. Pyridoxine phosphate + Oxygen <=> Hydrogen peroxide + Pyridoxal phosphate (R00278, EC 1.4.3.5). Catalysed by pyridoxamine 5'-phosphate oxidase: Sgly_1893.
  Thiamin monophosphate => Thiamine. Thiamin monophosphate + H2O <=> Thiamine + Orthophosphate (R02135, EC 3.1.3.1). Catalysed by alkaline phosphatase: Sgly_0279.
  Thiamine => Thiamin diphosphate. ATP + Thiamine <=> AMP + Thiamin diphosphate (R00619, EC 2.7.6.2). Catalysed by thiamine pyrophosphokinase: Sgly_2331.
  Dethiobiotin => Biotin. Dethiobiotin + Sulfur donor + 2 S-Adenosyl-L-methionine + 2 e- + 2 H+ <=> Biotin + 2 L-Methionine + 2 5'-Deoxyadenosine (R01078, EC 2.8.1.6). Catalysed by biotin synthase: Sgly_3064.
  (2R)-O-Phospho-3-sulfolactate => (2R)-3-Sulfolactate. (2R)-O-Phospho-3-sulfolactate + H2O <=> (2R)-3-Sulfolactate + Orthophosphate (R05789, EC 3.1.3.71). Catalysed by 2-phosphosulfolactate phosphatase: Sgly_0670.
  3-Aminopropanal => beta-Alanine. 3-Aminopropanal + NAD+ + H2O <=> beta-Alanine + NADH + H+ (R00904, EC 1.2.1.3). Catalysed by aldehyde dehydrogenase (NAD+): Sgly_1138.
  L-Glutamate => gamma-L-Glutamyl-L-cysteine. ATP + L-Glutamate + L-Cysteine <=> ADP + Orthophosphate + gamma-L-Glutamyl-L-cysteine (R00894, EC 6.3.2.2). Catalysed by glutamate---cysteine ligase: Sgly_0924.
  D-Ribose 5-phosphate + D-Glyceraldehyde 3-phosphate + L-Glutamine => Pyridoxal phosphate. D-Ribose 5-phosphate + D-Glyceraldehyde 3-phosphate + L-Glutamine <=> Pyridoxal phosphate + L-Glutamate + 3 H2O + Orthophosphate (R10089, EC 4.3.3.6). Catalysed by pyridoxal 5'-phosphate synthase pdxS subunit: Sgly_0007, Sgly_2732; pyridoxal 5'-phosphate synthase pdxT subunit: Sgly_0008.
  7,8-Dihydroneopterin 3'-triphosphate => 7,8-Dihydroneopterin. 7,8-Dihydroneopterin 3'-triphosphate + 3 H2O <=> 7,8-Dihydroneopterin + 3 Orthophosphate (R04620, EC 3.1.3.1). Catalysed by alkaline phosphatase: Sgly_0279.
  Chorismate => 4-Amino-4-deoxychorismate. Chorismate + L-Glutamine <=> 4-Amino-4-deoxychorismate + L-Glutamate (R01716, EC 2.6.1.85). Catalysed by para-aminobenzoate synthetase component I: Sgly_2868.
  4-Amino-4-deoxychorismate => 4-Aminobenzoate. 4-Amino-4-deoxychorismate <=> 4-Aminobenzoate + Pyruvate (R05553, EC 4.1.3.38). Catalysed by 4-amino-4-deoxychorismate lyase: Sgly_2865.
  Phylloquinone => Phylloquinol. Phylloquinone + NADH + H+ <=> Phylloquinol + NAD+ (R03816, EC 1.6.5.2). Catalysed by NAD(P)H dehydrogenase (quinone): Sgly_0889.
  GTP => 7,8-Dihydroneopterin 3'-triphosphate. GTP + H2O <=> 7,8-Dihydroneopterin 3'-triphosphate + Formate (R00424, EC 3.5.4.16). Catalysed by GTP cyclohydrolase IA: Sgly_2065.
  7,8-Dihydroneopterin 3'-triphosphate => 6-Pyruvoyltetrahydropterin. 7,8-Dihydroneopterin 3'-triphosphate <=> 6-Pyruvoyltetrahydropterin + Triphosphate (R04286, EC 4.2.3.12). Catalysed by 6-pyruvoyltetrahydropterin/6-carboxytetrahydropterin synthase: Sgly_3109.
  4-Methyl-5-(2-phosphooxyethyl)thiazole + 4-Amino-5-hydroxymethyl-2-methylpyrimidine diphosphate => Thiamin monophosphate. 4-Amino-5-hydroxymethyl-2-methylpyrimidine diphosphate + 4-Methyl-5-(2-phosphooxyethyl)thiazole <=> Diphosphate + Thiamin monophosphate (R03223, EC 2.5.1.3). Catalysed by thiamine-phosphate pyrophosphorylase: Sgly_1655, Sgly_2388.
  Menaquinone => Menaquinol. Menaquinone + H+ + NADH <=> Menaquinol + NAD+ (R02964, EC 1.6.5.2). Catalysed by NAD(P)H dehydrogenase (quinone): Sgly_0889.
  NAD+ => NADP+. ATP + NAD+ <=> ADP + NADP+ (R00104, EC 2.7.1.23). Catalysed by NAD+ kinase: Sgly_1884.
  6-Hydroxymethyl-7,8-dihydropterin diphosphate => N-[(7,8-Dihydropterin-6-yl)methyl]-4-(beta-D-ribofuranosyl)aniline 5'-phosphate. 6-Hydroxymethyl-7,8-dihydropterin diphosphate + 4-(beta-D-Ribofuranosyl)aniline 5'-phosphate <=> N-[(7,8-Dihydropterin-6-yl)methyl]-4-(beta-D-ribofuranosyl)aniline 5'-phosphate + Diphosphate (R10339, EC 2.5.1.105). Catalysed by 7,8-dihydropterin-6-yl-methyl-4-(beta-D-ribofuranosyl)aminobenzene 5'-phosphate synthase: Sgly_1415.
  Dihydrofolate <=> Folate. Dihydrofolate + NAD+ <=> Folate + NADH + H+ (R02235, EC 1.5.1.3). Catalysed by dihydrofolate reductase: Sgly_0305.
  Folate => Tetrahydrofolate. Tetrahydrofolate + 2 NAD+ <=> Folate + 2 NADH + 2 H+ (R00937, EC 1.5.1.3). Catalysed by dihydrofolate reductase: Sgly_0305.
  Tetrahydrofolate <=> THF-L-glutamate. ATP + Tetrahydrofolate + L-Glutamate <=> ADP + Orthophosphate + THF-L-glutamate (R00942, EC 6.3.2.17). Catalysed by dihydrofolate synthase / folylpolyglutamate synthase: Sgly_2479.
  Folate => Tetrahydrofolate. Tetrahydrofolate + 2 NADP+ <=> Folate + 2 NADPH + 2 H+ (R00940, EC 1.5.1.3). Catalysed by dihydrofolate reductase: Sgly_0305.
  Dihydrofolate <=> Folate. Dihydrofolate + NADP+ <=> Folate + NADPH + H+ (R02236, EC 1.5.1.3). Catalysed by dihydrofolate reductase: Sgly_0305.
  4-Amino-5-hydroxymethyl-2-methylpyrimidine => 4-Amino-2-methyl-5-(phosphooxymethyl)pyrimidine. ATP + 4-Amino-5-hydroxymethyl-2-methylpyrimidine <=> ADP + 4-Amino-2-methyl-5-(phosphooxymethyl)pyrimidine (R03471, EC 2.7.1.49). Catalysed by hydroxymethylpyrimidine/phosphomethylpyrimidine kinase: Sgly_2385.
  5-(2-Hydroxyethyl)-4-methylthiazole => 4-Methyl-5-(2-phosphooxyethyl)thiazole. ATP + 5-(2-Hydroxyethyl)-4-methylthiazole <=> ADP + 4-Methyl-5-(2-phosphooxyethyl)thiazole (R04448, EC 2.7.1.50). Catalysed by hydroxyethylthiazole kinase: Sgly_1325, Sgly_2387.
  L-Methionine => S-Adenosyl-L-methionine. Orthophosphate + Diphosphate + S-Adenosyl-L-methionine <=> ATP + L-Methionine + H2O (R00177, EC 2.5.1.6). Catalysed by S-adenosylmethionine synthetase: Sgly_0695, Sgly_1545.
  Cob(I)alamin => Cobamide coenzyme. ATP + Cob(I)alamin <=> Triphosphate + Cobamide coenzyme (R01492, EC 2.5.1.17). Catalysed by cob(I)alamin adenosyltransferase: Sgly_2899.
  L-Cysteine => [Enzyme]-S-sulfanylcysteine. [Enzyme]-cysteine + L-Cysteine <=> [Enzyme]-S-sulfanylcysteine + L-Alanine (R07460, EC 2.8.1.7). Catalysed by cysteine desulfurase: Sgly_1952.
  7,8-Dihydrobiopterin => Tetrahydrobiopterin. Tetrahydrobiopterin + NADP+ <=> 7,8-Dihydrobiopterin + NADPH + H+ (R11765, EC 1.5.1.3). Catalysed by dihydrofolate reductase: Sgly_0305.
  THF-polyglutamate <=> THF-polyglutamate. ATP + THF-polyglutamate(n) + L-Glutamate <=> ADP + Orthophosphate + THF-polyglutamate(n+1) (R04241, EC 6.3.2.17). Catalysed by dihydrofolate synthase / folylpolyglutamate synthase: Sgly_2479.

Other genes on the map
  Sgly_0217: 2-amino-4-hydroxy-6-hydroxymethyldihydropteridine pyrophosphokinase [K00950; EC 2.7.6.3]

Modules complete in this genome
  Adenine ribonucleotide biosynthesis, IMP => ADP,ATP (M00049)
  Pyrimidine ribonucleotide biosynthesis, UMP => UDP/UTP,CDP/CTP (M00052)
  C1-unit interconversion, prokaryotes (M00140)
  NAD biosynthesis, aspartate => quinolinate => NAD (M00115)
  Pantothenate biosynthesis, valine/L-aspartate => pantothenate (M00119)
  Coenzyme A biosynthesis, pantothenate => CoA (M00120)
  Heme biosynthesis, archaea, siroheme => heme (M00847)
  Pyridoxal phosphate biosynthesis, R5P + glyceraldehyde-3P + glutamine => pyridoxal-P (M00916)
